Transport in Enterorhabdus caecimuris B7
Subsystem of EMBL GEMs Enterorhabdus caecimuris B7, a genome-scale metabolic model of Enterorhabdus caecimuris B7. It holds 48 reactions and 45 genes.
The model file names no subsystems; reactions are grouped by the subsystem or pathway that their identifiers have in BiGG, VMH, KEGG or MetaCyc, so a group may be only a fragment of its pathway.

1. 2 Phosphoglycolate transport inout via proton symport (2PGLYCt6)
   H+ [extracellular space] + 2-Phosphoglycolate [extracellular space] <-> 2-Phosphoglycolate [cytosol] + H+ [cytosol]

2. 5 Methylthio D ribose transport inout via proton symport (5MTRt2)
   5-Methylthio-D-ribose [extracellular space] + H+ [extracellular space] <-> 5-Methylthio-D-ribose [cytosol] + H+ [cytosol]

3. 4 aminobenzoate extracellular to cytosol (ABZtex)
   4-Aminobenzoate [extracellular space] <-> 4-Aminobenzoate [cytosol]

4. Agmatine/putrescine antiporter (periplasm) (AGMPTRCtpp)
   Putrescine [cytosol] + Agmatine [periplasm] <-> Agmatine [cytosol] + Putrescine [periplasm]
   Genes: C811_RS15080 [WP_016310574_1]

5. Calcium transport inout via proton antiporter (CAt4)
   Calcium [cytosol] + H+ [extracellular space] <-> H+ [cytosol] + Calcium [extracellular space]

6. Cadmium transport out via ABC system (CD2abc1), EC 3.6.3.46
   ATP [cytosol] + Cadmium [cytosol] + H2O [cytosol] -> ADP [cytosol] + H+ [cytosol] + Phosphate [cytosol] + Cadmium [extracellular space]
   Genes: C811_RS10220 [WP_016309501_1]

7. Cadminum transport out via antiport (CD2t4)
   Cadmium [cytosol] + H+ [extracellular space] + Potassium [extracellular space] -> H+ [cytosol] + Potassium [cytosol] + Cadmium [extracellular space]
   Genes: WP_084811553.1

8. Chloride transport via proton antiport (2:1) (periplasm) (CLt3r_2)
   H+ [cytosol] + 2 Chloride [extracellular space] <-> 2 Chloride [cytosol] + H+ [extracellular space]

9. Cobalt transport via ABC system (COabc)
   ATP [cytosol] + H2O [cytosol] + Co2+ [extracellular space] -> ADP [cytosol] + Co2+ [cytosol] + H+ [cytosol] + Phosphate [cytosol]
   Genes: C811_RS05265 [WP_016308465_1] and C811_RS05270 [WP_016308466_1] and WP_031324732.1

10. Cytosine transport in via proton symport (CSNt2)
   Cytosine [extracellular space] + H+ [extracellular space] -> Cytosine [cytosol] + H+ [cytosol]
   Genes: C811_RS06070 [WP_016308625_1] or C811_RS06075 [WP_016308626_1]

11. Copper export via ATPase (Cut1), EC 3.6.3.4
   ATP [cytosol] + Cu2+ [cytosol] + H2O [cytosol] -> ADP [cytosol] + H+ [cytosol] + Phosphate [cytosol] + Cu2+ [extracellular space]
   Genes: C811_RS09180 [WP_016309283_1]

12. Cys Gly transport in via symport (CYSGLYt2ir)
   Cys-Gly [extracellular space] + H+ [extracellular space] -> Cys-Gly [cytosol] + H+ [cytosol]

13. D-alanine transport via proton symport (DALAt2r)
   D-Alanine [extracellular space] + H+ [extracellular space] <-> D-Alanine [cytosol] + H+ [cytosol]
   Genes: C811_RS13690 [WP_016310269_1] or WP_084811589.1

14. Dodecanoate transport via proton symport (DDCAt2pp)
   Dodecanoate (n-C12:0) [periplasm] + H+ [periplasm] -> Dodecanoate (n-C12:0) [cytosol] + H+ [cytosol]

15. Iron (II) transport via ABC system (FE2abc)
   ATP [cytosol] + H2O [cytosol] + Fe2+ [extracellular space] -> ADP [cytosol] + Fe2+ [cytosol] + H+ [cytosol] + Phosphate [cytosol]
   Genes: feoB [WP_016309525_1] or (feoB [WP_016309525_1] and C811_RS10340 [WP_016309526_1])

16. Iron (III) transport via ABC system (FE3abc), EC 3.6.3.30
   ATP [cytosol] + H2O [cytosol] + Fe3+ [extracellular space] -> ADP [cytosol] + Fe3+ [cytosol] + H+ [cytosol] + Phosphate [cytosol]
   Genes: (C811_RS12265 [WP_016309965_1] and C811_RS12270 [WP_016309966_1] and WP_031325311.1) or (C811_RS12270 [WP_016309966_1] and WP_031325311.1 and WP_084811503.1)

17. D-fructose transport via PEP:Pyr PTS (FRUpts)
   Phosphoenolpyruvate [cytosol] + D-Fructose [extracellular space] -> D-Fructose 1-phosphate [cytosol] + Pyruvate [cytosol]
   Genes: C811_RS09105 [WP_016309266_1] or (ptsP [WP_016309264_1] and C811_RS09100 [WP_016309265_1] and C811_RS09105 [WP_016309266_1])

18. L-glutamine transport via ABC system (GLNabc), EC 3.6.3.21
   ATP [cytosol] + H2O [cytosol] + L-Glutamine [extracellular space] -> ADP [cytosol] + L-Glutamine [cytosol] + H+ [cytosol] + Phosphate [cytosol]
   Genes: (C811_RS13715 [WP_016310274_1] and C811_RS13725 [WP_016310276_1] and C811_RS13720 [WP_035009160_1]) or (C811_RS08310 [WP_016309112_1] and C811_RS16205 [WP_016309113_1] and C811_RS08320 [WP_016309114_1] and C811_RS08325 [WP_022926460_1])

19. L-glutamate transport via ABC system (GLUabc), EC 3.6.3.21
   ATP [cytosol] + H2O [cytosol] + L-Glutamate [extracellular space] -> ADP [cytosol] + L-Glutamate [cytosol] + H+ [cytosol] + Phosphate [cytosol]
   Genes: C811_RS08325 [WP_022926460_1] and C811_RS13720 [WP_035009160_1]

20. L glutamate transport via proton symport  reversible (GLUt2r)
   L-Glutamate [extracellular space] + H+ [extracellular space] <-> L-Glutamate [cytosol] + H+ [cytosol]
   Genes: C811_RS13560 [WP_016310241_1]

21. Na+/glutamate symport (GLUt4)
   L-Glutamate [extracellular space] + Sodium [extracellular space] -> L-Glutamate [cytosol] + Sodium [cytosol]
   Genes: C811_RS13560 [WP_016310241_1]

22. Glycine betaine transport via proton symport, reversible (GLYBt2r)
   Glycine betaine [extracellular space] + H+ [extracellular space] <-> Glycine betaine [cytosol] + H+ [cytosol]

23. Ydroxyphenylacetate transport in via proton symporter (HPACt2r)
   H+ [extracellular space] + 4-Hydroxyphenylacetate [extracellular space] <-> H+ [cytosol] + 4-Hydroxyphenylacetate [cytosol]

24. Indoleacetaldehyde transport  extracellular (ID3ACALDt)
   Indole 3 acetaldehyde [cytosol] <-> Indole 3 acetaldehyde [extracellular space]

25. L isoleucine reversible transport via proton symport (ILEt2r)
   H+ [extracellular space] + L-Isoleucine [extracellular space] <-> H+ [cytosol] + L-Isoleucine [cytosol]
   Genes: WP_084811578.1

26. Inositol transport in via proton symport (INSTt2)
   H+ [extracellular space] + Myo-Inositol [extracellular space] <-> H+ [cytosol] + Myo-Inositol [cytosol]
   Genes: C811_RS10975 [WP_016309674_1]

27. Potassium transport via uniport (facilitated diffusion) (Kt1)
   Potassium [extracellular space] -> Potassium [cytosol]
   Genes: C811_RS0104185 [WP_016310422_1] or (C811_RS10040 [WP_016309465_1] and C811_RS13670 [WP_016310265_1])

28. L leucine reversible transport via proton symport (LEUt2r)
   H+ [extracellular space] + L-Leucine [extracellular space] <-> H+ [cytosol] + L-Leucine [cytosol]
   Genes: WP_084811578.1

29. L-leucine transport in via sodium symport (LEUt4rpp)
   L-Leucine [periplasm] + Sodium [periplasm] <-> L-Leucine [cytosol] + Sodium [cytosol]
   Genes: WP_084811578.1

30. Malate HNa lactate antiporter (MALt10)
   L-Lactate [cytosol] + Sodium [cytosol] + 2 H+ [extracellular space] + L-Malate [extracellular space] -> 2 H+ [cytosol] + L-Malate [cytosol] + L-Lactate [extracellular space] + Sodium [extracellular space]
   Genes: C811_RS11835 [WP_016309866_1]

31. Magnesium transport in/out via permease (no H+) (MGt5)
   Magnesium [extracellular space] -> Magnesium [cytosol]
   Genes: C811_RS11820 [WP_016309863_1] or WP_084811464.1

32. Manganese transport in via proton symport (MNt2)
   H+ [extracellular space] + Mn2+ [extracellular space] -> H+ [cytosol] + Mn2+ [cytosol]
   Genes: C811_RS11825 [WP_031325275_1]

33. Molybdate transport via ABC system (MOBDabc), EC 3.6.3.29
   ATP [cytosol] + H2O [cytosol] + Molybdate [extracellular space] -> ADP [cytosol] + H+ [cytosol] + Molybdate [cytosol] + Phosphate [cytosol]
   Genes: C811_RS12255 [WP_016309963_1]

34. Octadecanoate transport via proton symport (OCDCAt2pp)
   H+ [periplasm] + Octadecanoate (n-C18:0) [periplasm] -> H+ [cytosol] + Octadecanoate (n-C18:0) [cytosol]

35. Octadecenoate transport via proton symport (OCDCEAt2pp)
   H+ [periplasm] + Octadecenoate (n-C18:1) [periplasm] -> H+ [cytosol] + Octadecenoate (n-C18:1) [cytosol]

36. PACt2r
   H+ [extracellular space] + Phenylacetic acid [extracellular space] <-> H+ [cytosol] + Phenylacetic acid [cytosol]

37. Pdima translocase (PDIMAT)
   Phthiocerol dimycocerosate A (Mtb) [cytosol] -> Phthiocerol dimycocerosate A (Mtb) [extracellular space]

38. Phosphate transport via ABC system (PIabc), EC 3.6.3.27
   ATP [cytosol] + H2O [cytosol] + Phosphate [extracellular space] -> ADP [cytosol] + H+ [cytosol] + 2 Phosphate [cytosol]
   Genes: WP_016310197.1 or (pstC [WP_016310195_1] and pstA [WP_016310196_1] and WP_016310197.1 and WP_031325399.1)

39. Phosphate transport in/out via three Na+ symporter (PIt7)
   3 Sodium [extracellular space] + Phosphate [extracellular space] -> 3 Sodium [cytosol] + Phosphate [cytosol]
   Genes: WP_084811516.1

40. Riboflavin transport in via proton symport (RIBFLVt2)
   H+ [extracellular space] + Riboflavin [extracellular space] -> H+ [cytosol] + Riboflavin [cytosol]

41. Sulfur diffusion (St)
   Sulfur [extracellular space] <-> Sulfur [cytosol]
   Genes: none (spontaneous)

42. Tetradecanoate transport via proton symport (TTDCAt2pp)
   H+ [periplasm] + Tetradecanoate (n-C14:0) [periplasm] -> H+ [cytosol] + Tetradecanoate (n-C14:0) [cytosol]

43. Trithionate transport (TTONtex)
   Trithionate [extracellular space] -> Trithionate [periplasm]

44. Urate permease (URATEt_1)
   H+ [extracellular space] + Urate [extracellular space] <-> H+ [cytosol] + Urate [cytosol]

45. L valine reversible transport via proton symport (VALt2r)
   H+ [extracellular space] + L-Valine [extracellular space] <-> H+ [cytosol] + L-Valine [cytosol]
   Genes: WP_084811578.1

46. Zinc transport out via antiport (ZN2t4)
   Zinc [cytosol] + H+ [extracellular space] + Potassium [extracellular space] -> H+ [cytosol] + Potassium [cytosol] + Zinc [extracellular space]
   Genes: WP_084811553.1

47. Formate transport in via proton symport (FORt2)
   Formate [extracellular space] + H+ [extracellular space] -> Formate [cytosol] + H+ [cytosol]
   Genes: C811_RS09515 [WP_016309351_1] or WP_084811615.1

48. Formate transport via diffusion (FORti)
   Formate [cytosol] -> Formate [extracellular space]
   Genes: WP_084811615.1